One subsystem of KBase model GCF_000012925.1, a genome-scale metabolic model of Geobacter metallireducens GS-15: 59 reactions and 14 genes.
The model file names no subsystems; reactions are grouped by the subsystem or pathway that their identifiers have in BiGG, VMH, KEGG or MetaCyc, so a group may be only a fragment of its pathway.

1. diacylglycerol kinase (n-C14:1), EC 2.7.1.107
   ATP + 1,2-Diacyl-sn-glycerol ditetradec-7-enoyl <=> ADP + 1,2-ditetradec-7-enoyl-sn-glycerol 3-phosphate  (cytosol)
   Genes: GMET_RS11940

2. CDP-diacylglycerol synthetase (n-C14:1), EC 2.7.7.41
   CTP + 1,2-ditetradec-7-enoyl-sn-glycerol 3-phosphate <=> PPi + H+ + CDP-1,2-ditetradec-7-enoylglycerol  (cytosol)
   Genes: GMET_RS06320

3. Phosphatidylglycerol synthase (n-C14:1), EC 2.7.8.5
   Glycerol-3-phosphate + CDP-1,2-ditetradec-7-enoylglycerol <=> CMP + Phosphatidylglycerophosphate ditetradec-7-enoyl  (cytosol)
   Genes: GMET_RS09860 and GMET_RS04115

4. phosphatidylglycerol phosphate phosphatase (n-C14:1), EC 3.1.3.27
   H2O + Phosphatidylglycerophosphate ditetradec-7-enoyl => Phosphate + H+ + Phosphatidylglycerol ditetradec-7-enoyl  (cytosol)
   Genes: GMET_RS00980

5. Phosphatidylserine syntase (n-C14:1), EC 2.7.8.8
   L-Serine + CDP-1,2-ditetradec-7-enoylglycerol => CMP + 2 H+ + phosphatidylserine ditetradec-7-enoyl  (cytosol)
   Genes: GMET_RS06365

6. Phosphatidylserine decarboxylase (n-C14:1), EC 4.1.1.65
   2 H+ + phosphatidylserine ditetradec-7-enoyl <=> CO2 + phosphatidylethanolamine ditetradec-7-enoyl  (cytosol)
   Genes: GMET_RS07465 and GMET_RS06360

7. sn-Glycerol-3-phosphate:NADP+ 2-oxidoreductase, EC 1.1.1.94
   NADP + Glycerol-3-phosphate <=> NADPH + H+ + Glycerone-phosphate  (cytosol)
   Genes: GMET_RS00040

8. sn-Glycerol-3-phosphate:NAD+ 2-oxidoreductase, EC 1.1.1.8, 1.1.1.94
   NAD + Glycerol-3-phosphate <=> NADH + H+ + Glycerone-phosphate  (cytosol)
   Genes: GMET_RS00040

9. sn-Glycerol-3-phosphate:(acceptor) 2-oxidoreductase, EC 1.1.5.3, 1.1.99.5
   FAD + H+ + Glycerol-3-phosphate <=> Glycerone-phosphate + FADH2  (cytosol)
   Genes: GMET_RS08440

10. glycerol-3-phosphate acyltransferase (C18:0), EC 2.3.1.15
   H+ + Glycerol-3-phosphate + Octadecanoyl-ACP => ACP + 1-octadecanoyl-sn-glycerol 3-phosphate  (cytosol)
   Genes: GMET_RS15145 and GMET_RS08035

11. 1-octadecanoyl-sn-glycerol 3-phosphate O-acyltransferase (n-C18:0), EC 2.3.1.51
   2 H+ + Octadecanoyl-ACP + 1-octadecanoyl-sn-glycerol 3-phosphate => ACP + 1,2-dioctadecanoyl-sn-glycerol 3-phosphate  (cytosol)
   Genes: GMET_RS04675 and GMET_RS01810

12. CDP-diacylglycerol synthetase (n-C18:0), EC 2.7.7.41
   CTP + 1,2-dioctadecanoyl-sn-glycerol 3-phosphate <=> PPi + H+ + CDP-1,2-dioctadecanoylglycerol  (cytosol)
   Genes: GMET_RS06320

13. Phosphatidylserine syntase (n-C18:0), EC 2.7.8.8
   L-Serine + CDP-1,2-dioctadecanoylglycerol => CMP + 2 H+ + phosphatidylserine dioctadecanoyl  (cytosol)
   Genes: GMET_RS06365

14. Phosphatidylserine decarboxylase (n-C18:0), EC 4.1.1.65
   2 H+ + phosphatidylserine dioctadecanoyl <=> CO2 + phosphatidylethanolamine dioctadecanoyl  (cytosol)
   Genes: GMET_RS07465 and GMET_RS06360

15. Phosphatidylglycerol synthase (n-C18:0), EC 2.7.8.5
   Glycerol-3-phosphate + CDP-1,2-dioctadecanoylglycerol <=> CMP + Phosphatidylglycerophosphate dioctadecanoyl  (cytosol)
   Genes: GMET_RS09860 and GMET_RS04115

16. phosphatidylglycerol phosphate phosphatase (n-C18:0), EC 3.1.3.27
   H2O + Phosphatidylglycerophosphate dioctadecanoyl => Phosphate + H+ + Phosphatidylglycerol dioctadecanoyl  (cytosol)
   Genes: GMET_RS00980

17. diacylglycerol kinase (n-C18:0), EC 2.7.1.107
   ATP + 1,2-Diacyl-sn-glycerol dioctadecanoyl <=> ADP + 1,2-dioctadecanoyl-sn-glycerol 3-phosphate  (cytosol)
   Genes: GMET_RS11940

18. diacylglycerol kinase (n-C18:1), EC 2.7.1.107
   ATP + 1,2-Diacyl-sn-glycerol dioctadec-11-enoyl <=> ADP + 1,2-dioctadec-11-enoyl-sn-glycerol 3-phosphate  (cytosol)
   Genes: GMET_RS11940

19. CDP-diacylglycerol synthetase (n-C18:1), EC 2.7.7.41
   CTP + 1,2-dioctadec-11-enoyl-sn-glycerol 3-phosphate <=> PPi + H+ + CDP-1,2-dioctadec-11-enoylglycerol  (cytosol)
   Genes: GMET_RS06320

20. Phosphatidylglycerol synthase (n-C18:1), EC 2.7.8.5
   Glycerol-3-phosphate + CDP-1,2-dioctadec-11-enoylglycerol <=> CMP + Phosphatidylglycerophosphate dioctadec-11-enoyl  (cytosol)
   Genes: GMET_RS09860 and GMET_RS04115

21. phosphatidylglycerol phosphate phosphatase (n-C18:1), EC 3.1.3.27
   H2O + Phosphatidylglycerophosphate dioctadec-11-enoyl => Phosphate + H+ + Phosphatidylglycerol dioctadec-11-enoyl  (cytosol)
   Genes: GMET_RS00980

22. Phosphatidylserine syntase (n-C18:1), EC 2.7.8.8
   L-Serine + CDP-1,2-dioctadec-11-enoylglycerol => CMP + 2 H+ + phosphatidylserine dioctadec-11-enoyl  (cytosol)
   Genes: GMET_RS06365

23. Phosphatidylserine decarboxylase (n-C18:1), EC 4.1.1.65
   2 H+ + phosphatidylserine dioctadec-11-enoyl <=> CO2 + phosphatidylethanolamine dioctadec-11-enoyl  (cytosol)
   Genes: GMET_RS06360 and GMET_RS07465

24. diacylglycerol kinase (n-C16:0), EC 2.7.1.107
   ATP + 1,2-Diacyl-sn-glycerol dihexadecanoyl <=> ADP + 1,2-dihexadecanoyl-sn-glycerol 3-phosphate  (cytosol)
   Genes: GMET_RS11940

25. CDP-diacylglycerol synthetase (n-C16:0), EC 2.7.7.41
   CTP + 1,2-dihexadecanoyl-sn-glycerol 3-phosphate <=> PPi + H+ + CDP-1,2-dihexadecanoylglycerol  (cytosol)
   Genes: GMET_RS06320

26. Phosphatidylglycerol synthase (n-C16:0), EC 2.7.8.5
   Glycerol-3-phosphate + CDP-1,2-dihexadecanoylglycerol <=> CMP + Phosphatidylglycerophosphate dihexadecanoyl  (cytosol)
   Genes: GMET_RS09860 and GMET_RS04115

27. phosphatidylglycerol phosphate phosphatase (n-C16:0), EC 3.1.3.27
   H2O + Phosphatidylglycerophosphate dihexadecanoyl => Phosphate + H+ + Phosphatidylglycerol dihexadecanoyl  (cytosol)
   Genes: GMET_RS00980

28. Phosphatidylserine syntase (n-C16:0), EC 2.7.8.8
   L-Serine + CDP-1,2-dihexadecanoylglycerol => CMP + 2 H+ + phosphatidylserine dihexadecanoyl  (cytosol)
   Genes: GMET_RS06365

29. Phosphatidylserine decarboxylase (n-C16:0), EC 4.1.1.65
   2 H+ + phosphatidylserine dihexadecanoyl <=> CO2 + phosphatidylethanolamine dihexadecanoyl  (cytosol)
   Genes: GMET_RS07465 and GMET_RS06360

30. glycerol-3-phosphate acyltransferase (C12:0), EC 2.3.1.15
   Glycerol-3-phosphate + Dodecanoyl-ACP => ACP + 1-dodecanoyl-sn-glycerol 3-phosphate  (cytosol)
   Genes: GMET_RS15145 and GMET_RS08035

31. 1-tetradecanoyl-sn-glycerol 3-phosphate O-acyltransferase (n-C12:0), EC 2.3.1.51
   H+ + Dodecanoyl-ACP + 1-dodecanoyl-sn-glycerol 3-phosphate => ACP + 1,2-didodecanoyl-sn-glycerol 3-phosphate  (cytosol)
   Genes: GMET_RS04675 and GMET_RS01810

32. CDP-diacylglycerol synthetase (n-C12:0), EC 2.7.7.41
   CTP + 1,2-didodecanoyl-sn-glycerol 3-phosphate <=> PPi + H+ + CDP-1,2-didodecanoylglycerol  (cytosol)
   Genes: GMET_RS06320

33. Phosphatidylserine syntase (n-C12:0), EC 2.7.8.8
   L-Serine + CDP-1,2-didodecanoylglycerol => CMP + 2 H+ + phosphatidylserine didodecanoyl  (cytosol)
   Genes: GMET_RS06365

34. Phosphatidylserine decarboxylase (n-C12:0), EC 4.1.1.65
   2 H+ + phosphatidylserine didodecanoyl <=> CO2 + phosphatidylethanolamine didodecanoyl  (cytosol)
   Genes: GMET_RS06360 and GMET_RS07465

35. Phosphatidylglycerol synthase (n-C12:0), EC 2.7.8.5
   Glycerol-3-phosphate + CDP-1,2-didodecanoylglycerol <=> CMP + Phosphatidylglycerophosphate didodecanoyl  (cytosol)
   Genes: GMET_RS09860 and GMET_RS04115

36. phosphatidylglycerol phosphate phosphatase (n-C14:0), EC 3.1.3.27
   H2O + Phosphatidylglycerophosphate didodecanoyl => Phosphate + H+ + Phosphatidylglycerol didodecanoyl  (cytosol)
   Genes: GMET_RS00980

37. diacylglycerol kinase (n-C12:0), EC 2.7.1.107
   ATP + 1,2-Diacyl-sn-glycerol didodecanoyl <=> ADP + 1,2-didodecanoyl-sn-glycerol 3-phosphate  (cytosol)
   Genes: GMET_RS11940

38. glycerol-3-phosphate acyltransferase (C14:0), EC 2.3.1.15
   Glycerol-3-phosphate + Myristoyl-ACP => ACP + 1-tetradecanoyl-sn-glycerol 3-phosphate  (cytosol)
   Genes: GMET_RS15145 and GMET_RS08035

39. 1-tetradecanoyl-sn-glycerol 3-phosphate O-acyltransferase (n-C14:0), EC 2.3.1.51
   H+ + Myristoyl-ACP + 1-tetradecanoyl-sn-glycerol 3-phosphate => ACP + 1,2-ditetradecanoyl-sn-glycerol 3-phosphate  (cytosol)
   Genes: GMET_RS04675 and GMET_RS01810

40. CDP-diacylglycerol synthetase (n-C14:0), EC 2.7.7.41
   CTP + 1,2-ditetradecanoyl-sn-glycerol 3-phosphate <=> PPi + H+ + CDP-1,2-ditetradecanoylglycerol  (cytosol)
   Genes: GMET_RS06320

41. Phosphatidylserine syntase (n-C14:0), EC 2.7.8.8
   L-Serine + CDP-1,2-ditetradecanoylglycerol => CMP + 2 H+ + phosphatidylserine ditetradecanoyl  (cytosol)
   Genes: GMET_RS06365

42. Phosphatidylserine decarboxylase (n-C14:0), EC 4.1.1.65
   2 H+ + phosphatidylserine ditetradecanoyl <=> CO2 + phosphatidylethanolamine ditetradecanoyl  (cytosol)
   Genes: GMET_RS06360 and GMET_RS07465

43. Phosphatidylglycerol synthase (n-C14:0), EC 2.7.8.5
   Glycerol-3-phosphate + CDP-1,2-ditetradecanoylglycerol <=> CMP + Phosphatidylglycerophosphate ditetradecanoyl  (cytosol)
   Genes: GMET_RS09860 and GMET_RS04115

44. phosphatidylglycerol phosphate phosphatase (n-C14:0), EC 3.1.3.27
   H2O + Phosphatidylglycerophosphate ditetradecanoyl => Phosphate + H+ + Phosphatidylglycerol ditetradecanoyl  (cytosol)
   Genes: GMET_RS00980

45. diacylglycerol kinase (n-C14:0), EC 2.7.1.107
   ATP + 1,2-Diacyl-sn-glycerol ditetradecanoyl <=> ADP + 1,2-ditetradecanoyl-sn-glycerol 3-phosphate  (cytosol)
   Genes: GMET_RS11940

46. glycerol-3-phosphate acyltransferase (C18:1), EC 2.3.1.15
   2 H+ + Glycerol-3-phosphate + Octadecenoyl-ACP => ACP + 1-octadec-11-enoyl-sn-glycerol 3-phosphate  (cytosol)
   Genes: GMET_RS15145 and GMET_RS08035

47. 1-octadec-7-enoyl-sn-glycerol 3-phosphate O-acyltransferase (n-C18:1), EC 2.3.1.51
   H+ + Octadecenoyl-ACP + 1-octadec-11-enoyl-sn-glycerol 3-phosphate => ACP + 1,2-dioctadec-11-enoyl-sn-glycerol 3-phosphate  (cytosol)
   Genes: GMET_RS04675 and GMET_RS01810

48. glycerol-3-phosphate acyltransferase (C14:1), EC 2.3.1.15
   2 H+ + Glycerol-3-phosphate + Tetradecenoyl-ACP => ACP + 1-tetradec-7-enoyl-sn-glycerol 3-phosphate  (cytosol)
   Genes: GMET_RS15145 and GMET_RS08035

49. 1-tetradec-7-enoyl-sn-glycerol 3-phosphate O-acyltransferase (n-C14:1), EC 2.3.1.51
   H+ + Tetradecenoyl-ACP + 1-tetradec-7-enoyl-sn-glycerol 3-phosphate => ACP + 1,2-ditetradec-7-enoyl-sn-glycerol 3-phosphate  (cytosol)
   Genes: GMET_RS04675 and GMET_RS01810

50. glycerol-3-phosphate acyltransferase (C16:1), EC 2.3.1.15
   2 H+ + Glycerol-3-phosphate + Hexadecenoyl-ACP => ACP + 1-hexadec-9-enoyl-sn-glycerol 3-phosphate  (cytosol)
   Genes: GMET_RS15145 and GMET_RS08035

51. 1-hexadec-7-enoyl-sn-glycerol 3-phosphate O-acyltransferase (n-C16:1), EC 2.3.1.51
   H+ + Hexadecenoyl-ACP + 1-hexadec-9-enoyl-sn-glycerol 3-phosphate => ACP + 1,2-dihexadec-9-enoyl-sn-glycerol 3-phosphate  (cytosol)
   Genes: GMET_RS04675 and GMET_RS01810

52. CDP-diacylglycerol synthetase (n-C16:1), EC 2.7.7.41
   CTP + 1,2-dihexadec-9-enoyl-sn-glycerol 3-phosphate <=> PPi + H+ + CDP-1,2-dihexadec-9-enoylglycerol  (cytosol)
   Genes: GMET_RS06320

53. Phosphatidylserine syntase (n-C16:1), EC 2.7.8.8
   L-Serine + CDP-1,2-dihexadec-9-enoylglycerol => CMP + 2 H+ + phosphatidylserine dihexadec-9-enoyl  (cytosol)
   Genes: GMET_RS06365

54. Phosphatidylserine decarboxylase (n-C16:1), EC 4.1.1.65
   2 H+ + phosphatidylserine dihexadec-9-enoyl <=> CO2 + phosphatidylethanolamine dihexadec-9enoyl  (cytosol)
   Genes: GMET_RS06360 and GMET_RS07465

55. Phosphatidylglycerol synthase (n-C16:1), EC 2.7.8.5
   Glycerol-3-phosphate + CDP-1,2-dihexadec-9-enoylglycerol <=> CMP + Phosphatidylglycerophosphate dihexadec-9-enoyl  (cytosol)
   Genes: GMET_RS09860 and GMET_RS04115

56. phosphatidylglycerol phosphate phosphatase (n-C16:1), EC 3.1.3.27
   H2O + Phosphatidylglycerophosphate dihexadec-9-enoyl => Phosphate + H+ + Phosphatidylglycerol dihexadec-9-enoyl  (cytosol)
   Genes: GMET_RS00980

57. diacylglycerol kinase (n-C16:1), EC 2.7.1.107
   ATP + 1,2-Diacyl-sn-glycerol dihexadec-9-enoyl <=> ADP + 1,2-dihexadec-9-enoyl-sn-glycerol 3-phosphate  (cytosol)
   Genes: GMET_RS11940

58. glycerol-3-phosphate acyltransferase (C16:0), EC 2.3.1.15
   2 H+ + Glycerol-3-phosphate + Palmitoyl-ACP => ACP + 1-hexadecanoyl-sn-glycerol 3-phosphate  (cytosol)
   Genes: GMET_RS15145 and GMET_RS08035

59. 1-hexadecanoyl-sn-glycerol 3-phosphate O-acyltransferase (n-C16:0), EC 2.3.1.51
   H+ + Palmitoyl-ACP + 1-hexadecanoyl-sn-glycerol 3-phosphate => ACP + 1,2-dihexadecanoyl-sn-glycerol 3-phosphate  (cytosol)
   Genes: GMET_RS04675 and GMET_RS01810

Genes: GMET_RS04675, GMET_RS01810, GMET_RS11940, GMET_RS06320, GMET_RS06365, GMET_RS06360, GMET_RS07465, GMET_RS00980, GMET_RS00040, GMET_RS15145, GMET_RS08035, GMET_RS09860, GMET_RS04115, GMET_RS08440

Subsystem: Glycerophospholipid metabolism